Ca_iYZ766_16-Jun-2014 (riyeyan/iCac-F1ATPase): Glycerophospholipid metabolism
Organism: Clostridium acetobutylicum ATCC 824
20 reactions and 18 genes.

1. aldose reductase acetol (ALR4x)
   Hydroxyacetone + H+ + NADH => Propane-1,2-diol + NAD+  (cytoplasm)
   Genes: CAC1626

2. Glycero 3 Phosphoethanolamine Glycerophosphohydrolase (GPDDA2), EC 3.1.4.46
   sn-Glycero-3-phosphoethanolamine + H2O => Ethanolamine + sn-Glycerol 3-phosphate + H+  (cytoplasm)
   Genes: CAC0430 or CAP0015

3. sn Glycerol 3 phosphate oxidoreductase NADPH (G3PD2), EC 1.1.1.94
   sn-Glycerol 3-phosphate + NADP+ <=> Glycerone phosphate + H+ + NADPH  (cytoplasm)
   Genes: CAC1712

4. sn Glycerol 3 phosphate acceptor 2 oxidoreductase (G3PD3), EC 1.1.5.3
   FAD + sn-Glycerol 3-phosphate + H+ => Glycerone phosphate + FADH2  (cytoplasm)
   Genes: CAC1322

5. CDP Diacylglycerol Glycerol 3 Phosphate 3 Phosphatidyltransferase (PGSA_CA), EC 2.7.8.5
   CDP-diacylglycerol + sn-Glycerol 3-phosphate => CMP + Phosphatidylglycerophosphate  (cytoplasm)
   Genes: CAC1814 or CAC3596 or CAC2024

6. Phosphatidylglycerophosphatase (PGPP_CA), EC 3.1.3.27
   H2O + H+ + Phosphatidylglycerophosphate => Phosphatidylglycerol + Orthophosphate  (cytoplasm)
   Genes: CAC0605

7. CDP diacylglycerol phosphatidylglycerol 3 phosphatidyltransferase (CLPNS2_CA), EC 2.7.8.-
   CDP-diacylglycerol + Phosphatidylglycerol => Cardiolipin + CMP  (cytoplasm)
   Genes: CAC3316

8. R07390 (CLPNS_CA), EC 2.7.8.-
   2 Phosphatidylglycerol => Cardiolipin + Glycerol  (cytoplasm)
   Genes: CAC3316

9. Lysine phosphatidylglycerol 3 O lysyltransferase (LPGLT_CA)
   H+ + L-Lysine + Phosphatidylglycerol => 3-Phosphatidyl-1'-(3'-O-L-lysyl)glycerol + H2O  (cytoplasm)

10. Fatty Acid Synthase Oleoyl Acyl Carrier Protein Hydrolase (PALMACPH), EC 3.1.2.14
   H2O + Hexadecanoyl-[acp] => Acyl-carrier protein + H+ + Hexadecanoic acid  (cytoplasm)
   Genes: CAC3591

11. Phosphatidylcholine 1 acylhydrolase (PCAH2_CA), EC 3.1.1.32
   H2O + Phosphatidylcholine => 2-Acyl-sn-glycero-3-phosphocholine + Fatty acids + H+  (cytoplasm)

12. Phosphatidylcholine 2 acylhydrolase (PCAH_CA), EC 3.1.1.4
   H2O + Phosphatidylcholine => 1-O-Acyl-sn-glycero-3-phosphocholine + Fatty acids + H+  (cytoplasm)
   Genes: CAC1641

13. 1 Acyl sn glycero 3 phosphocholine acylhydrolase (1AG3PCH), EC 3.1.1.5
   1-O-Acyl-sn-glycero-3-phosphocholine + 1.1738 H2O + 2.0463 H+ => 1.0869 Fatty acids + sn-Glycero-3-phosphocholine  (cytoplasm)
   Genes: CAC2246

14. sn Glycero 3 phosphocholine glycerophosphohydrolase (GPDDA1), EC 3.1.4.46
   sn-Glycero-3-phosphocholine + H2O => Choline + sn-Glycerol 3-phosphate + H+  (cytoplasm)
   Genes: CAC0430 or CAP0015

15. Phosphatidylserine synthase 1 (PSS_CA), EC 2.7.8.-
   Phosphatidylcholine + L-Serine <=> Choline + Phosphatidylserine  (cytoplasm)
   Genes: CAC0798

16. Phosphatidylcholine cholinephosphohydrolase (PCCPH_CA), EC 3.1.4.3
   H2O + Phosphatidylcholine => 1,2-Diacyl-sn-glycerol + H+ + Choline phosphate  (cytoplasm)
   Genes: CAC1019 or CAP0148

17. Choline phosphatase (PCP_CA), EC 3.1.4.4
   H2O + Phosphatidylcholine => Choline + H+ + Phosphatidate  (cytoplasm)
   Genes: CAC1658

18. Phosphatidate Cytidylyltransferase (CDS_CA), EC 2.7.7.41
   CTP + H+ + Phosphatidate => CDP-diacylglycerol + Diphosphate  (cytoplasm)
   Genes: CAC1792

19. Phosphatidylethanolamine ethanolaminephosphohydrolase (PEH_CA), EC 3.1.4.3
   H2O + Phosphatidylethanolamine => 1,2-Diacyl-sn-glycerol + H+ + Ethanolamine phosphate  (cytoplasm)
   Genes: CAC1019 or CAP0148

20. PETOHM CA (PETOHM_CA)
   S-Adenosyl-L-methionine + Phosphatidylethanolamine => S-Adenosyl-L-homocysteine + H+ + Phosphatidyl-N-methylethanolamine  (cytoplasm)